Tyrosine metabolism in Gardnerella pickettii JCP8017B
Subsystem of 1261063.4 (emmamglass/Gardnerella_Pangenome), a genome-scale metabolic model of Gardnerella pickettii JCP8017B. It holds 4 reactions and 4 genes.
The model file names no subsystems; reactions are grouped by the subsystem or pathway that their identifiers have in BiGG, VMH, KEGG or MetaCyc, so a group may be only a fragment of its pathway.
Identifiers like aad:TC41_0457 are KEGG genes, often of other species, which seem to stand in for this genome's matching genes.

1. 5-Oxopent-3-ene-1,2,5-tricarboxylate carboxy-lyase, EC 4.1.1.68
   5-Carboxy-2-oxohept-3-enedioate + H+ → CO2 + 2-Hydroxyhepta-2,4-dienedioate  (cytosol)
   Genes: aad:TC41_0457

2. rxn02885, EC 5.3.2.M1, 5.3.3.-
   2-Oxohept-3-enedioate ⇌ 2-Hydroxyhepta-2,4-dienedioate  (cytosol)
   Genes: aad:TC41_0457

3. 3,4-Dihydroxyphenylglycolaldehyde Reductase, EC 1.1.1.1
   3,4-Dihydroxymandelaldehyde + NADH + H+ ⇌ 3,4-Dihydroxyphenylethyleneglycol + NAD  (cytosol)
   Genes: gvg:HMPREF0421_20841 or gvh:HMPREF9231_0240

4. 3-(4-Hydroxyphenyl)pyruvate keto-enol-isomerase, EC 5.3.2.1
   p-hydroxyphenylpyruvate → 4-Hydroxy-enol-phenylpyruvate  (cytosol)
   Genes: nop:Nos7524_1812